# Taurine and hypotaurine metabolism - Lactobacillus acidophilus NCFM
KEGG pathway lac00430
Organism: Lactobacillus acidophilus NCFM (Prokaryotes > Bacteria > Bacilli > Lactobacillus)
Projected from a reference pathway through KEGG orthologs, so not all of it need apply to this organism.
Class: Metabolism > Metabolism of other amino acids

[Phosphate acetyltransferase-acetate kinase pathway, acetyl-CoA => acetate (module M00579, complete in this genome)]
1. Acetyl-CoA <=> Acetyl phosphate. Acetyl-CoA + Orthophosphate <=> CoA + Acetyl phosphate (R00230, EC 2.3.1.8). Catalysed by phosphate acetyltransferase: LBA0704.
2. Acetyl phosphate <=> Acetate. ATP + Acetate <=> ADP + Acetyl phosphate (R00315, EC 2.7.2.1). Catalysed by acetate kinase: ackA (LBA0463), ackB (LBA0741), ackB (LBA1493), ackA (LBA1873).

[Modules complete in this genome]
* Phosphate acetyltransferase-acetate kinase pathway, acetyl-CoA => acetate (M00579)
